v4.1.2 (Halion1/dFBA-Y.lipo): Aminoacyl-tRNA biosynthesis
Organism: Yarrowia lipolytica
36 reactions and 35 genes.

- ATP + L-alanine + tRNA(Ala) → AMP + diphosphate + Ala-tRNA(Ala) in the cytoplasm. alanyl-tRNA synthetase (EC 6.1.1.7), encoded by YALI0B04180g. PMID 7761427. Reaction included due to bidirectional BLAST with S. cerevisiae gene, added by getModelFromHomology
- 4-guanidinobutanamide + H2O → 4-guanidinobutanoic acid + ammonium in the cytoplasm. amidase (EC 6.3.5.7), encoded by YALI0F23441g. Reaction included due to orthology and bidirectional BLAST with S. cerevisiae gene, added by getModelFromHomology
- ATP + L-arginine + tRNA(Arg) → AMP + Arg-tRNA(Arg) + diphosphate in the cytoplasm. arginyl-tRNA synthetase (EC 6.1.1.19), encoded by YALI0E17985g. Reaction included due to orthology and bidirectional BLAST with S. cerevisiae gene, added by getModelFromHomology
- ATP + L-arginine + tRNA(Arg), mitchondrial → AMP + Arg-tRNA(Arg) + diphosphate in the mitochondrion. arginyl-tRNA synthetase (EC 6.1.1.19), encoded by YALI0E17985g. Reaction included due to orthology and bidirectional BLAST with S. cerevisiae gene, added by getModelFromHomology
- ATP + L-asparagine + tRNA(Asn) → AMP + Asn-tRNA(Asn) + diphosphate in the cytoplasm. Asparaginyl-tRNA synthetase (EC 6.1.1.22), encoded by YALI0E05005g. PMID 9605503. Reaction included due to orthology and bidirectional BLAST with S. cerevisiae gene, added by getModelFromHomology
- ATP + L-asparagine + tRNA(Asn), mitchondrial → AMP + diphosphate + Asn-tRNA(Asn) in the mitochondrion. asparaginyl-tRNA synthetase, miotchondrial (EC 6.1.1.22), encoded by YALI0E04939g. PMID 9605503. Reaction included due to bidirectional BLAST with S. cerevisiae gene, added by getModelFromHomology
- ATP + L-aspartate + tRNA(Asp) → AMP + Asp-tRNA(Asp) + diphosphate in the cytoplasm. Aspartyl-tRNA synthetase (EC 6.1.1.12), encoded by YALI0D22264g. PMID 3902099. Reaction included due to orthology and bidirectional BLAST with S. cerevisiae gene, added by getModelFromHomology
- ATP + L-aspartate + tRNA(Asp), mitchondrial → AMP + Asp-tRNA(Asp) + diphosphate in the mitochondrion. Aspartyl-tRNA synthetase (EC 6.1.1.12), encoded by YALI0F26433g. PMID 2668951. Reaction included due to orthology and bidirectional BLAST with S. cerevisiae gene, added by getModelFromHomology
- ATP + L-cysteine + tRNA(Cys) → AMP + Cys-tRNA(Cys) + diphosphate in the cytoplasm. cysteinyl-tRNA synthetase (EC 6.1.1.16), encoded by YALI0D15268g. PMID 9523015. Reaction included due to orthology and bidirectional BLAST with S. cerevisiae gene, added by getModelFromHomology
- ATP + L-glutamine + tRNA(Gln) → AMP + diphosphate + Gln-tRNA(Gln) in the cytoplasm. glutaminyl-tRNA synthetase (EC 6.1.1.18), encoded by YALI0C03674g. PMID 2991203. Reaction included due to orthology and bidirectional BLAST with S. cerevisiae gene, added by getModelFromHomology
- ATP + L-glutamate + tRNA(Glu) → AMP + diphosphate + Glu-tRNA(Glu) in the cytoplasm. glutamyl-tRNA synthetase (EC 6.1.1.17), encoded by YALI0E28468g. Reaction included due to orthology and bidirectional BLAST with S. cerevisiae gene, added by getModelFromHomology
- ATP + L-glutamate + tRNA(Glu), mitchondrial → AMP + diphosphate + Glu-tRNA(Glu) in the mitochondrion. glutamyl-tRNA synthetase (EC 6.1.1.17), encoded by YALI0E17919g. PMID 7607232. Reaction included due to orthology and bidirectional BLAST with S. cerevisiae gene, added by getModelFromHomology
- ATP + L-glycine + tRNA(Gly) → AMP + diphosphate + Gly-tRNA(Gly) in the cytoplasm. glycyl-tRNA synthetase (EC 6.1.1.14), encoded by YALI0E14597g. PMID 10874035. Reaction included due to bidirectional BLAST with S. cerevisiae gene, added by getModelFromHomology
- ATP + L-histidine + tRNA(His) → AMP + diphosphate + His-tRNA(His) in the cytoplasm. histidyl-tRNA synthetase (EC 6.1.1.21), encoded by YALI0E13123g. PMID 1459448. Reaction included due to orthology and bidirectional BLAST with S. cerevisiae gene, added by getModelFromHomology
- ATP + L-histidine + tRNA(His), mitchondrial → AMP + diphosphate + His-tRNA(His) in the mitochondrion. histidyl-tRNA synthetase (EC 6.1.1.21), encoded by YALI0E13123g. PMID 1459448. Reaction included due to orthology and bidirectional BLAST with S. cerevisiae gene, added by getModelFromHomology
- ATP + L-isoleucine + tRNA(Ile) → AMP + diphosphate + Ile-tRNA(Ile) in the cytoplasm. isoleucyl-tRNA synthetase (EC 6.1.1.5), encoded by YALI0A00264g. PMID 7619074. Reaction included due to orthology and bidirectional BLAST with S. cerevisiae gene, added by getModelFromHomology
- ATP + L-isoleucine + tRNA(Ile), mitchondrial → AMP + diphosphate + Ile-tRNA(Ile) in the mitochondrion. isoleucyl-tRNA synthetase (EC 6.1.1.5), encoded by YALI0C10780g. PMID 7607232. Reaction included due to orthology and bidirectional BLAST with S. cerevisiae gene, added by getModelFromHomology
- ATP + L-leucine + tRNA(Leu) → AMP + diphosphate + Leu-tRNA(Leu) in the cytoplasm. leucyl-tRNA synthetase (EC 6.1.1.4), encoded by YALI0E24607g. PMID 9742237. Reaction included due to orthology and bidirectional BLAST with S. cerevisiae gene, added by getModelFromHomology
- ATP + L-leucine + tRNA(Leu), mitchondrial → AMP + diphosphate + Leu-tRNA(Leu) in the mitochondrion. leucyl-tRNA synthetase (EC 6.1.1.4), encoded by YALI0F02299g. PMID 1990003. Reaction included due to orthology and bidirectional BLAST with S. cerevisiae gene, added by getModelFromHomology
- ATP + L-lysine + tRNA(Lys) → AMP + diphosphate + Lys-tRNA(Lys) in the cytoplasm. lysyl-tRNA synthetase (EC 6.1.1.6), encoded by YALI0F16291g. PMID 2903861. Reaction included due to orthology and bidirectional BLAST with S. cerevisiae gene, added by getModelFromHomology
- ATP + L-lysine + tRNA(Lys), mitchondrial → AMP + diphosphate + Lys-tRNA(Lys) in the mitochondrion. lysyl-tRNA synthetase (EC 6.1.1.6), encoded by YALI0D23639g. PMID 2016746. Reaction included due to orthology with S. cerevisiae gene, added by getModelFromHomology
- ATP + L-methionine + tRNA(Met) → AMP + diphosphate + Met-tRNA(Met) in the cytoplasm. methionyl-tRNA synthetase (EC 6.1.1.10), encoded by YALI0F29843g. PMID 6304034. Reaction included due to orthology and bidirectional BLAST with S. cerevisiae gene, added by getModelFromHomology
- ATP + L-methionine + tRNA(Met), mitchondrial → AMP + diphosphate + Met-tRNA(Met) in the mitochondrion. methionyl-tRNA synthetase (EC 6.1.1.10), encoded by YALI0D03619g. PMID 2645139. Reaction included due to orthology and bidirectional BLAST with S. cerevisiae gene, added by getModelFromHomology
- 10-formyl-THF + Met-tRNA(Met) → fMet-tRNA(fMet) + H+ + THF in the mitochondrion. methionyl-tRNA formyltransferase (EC 2.1.2.9), encoded by YALI0F06820g. Reaction included due to orthology with S. cerevisiae gene, added by getModelFromHomology
- ATP + L-phenylalanine + tRNA(Phe) → AMP + diphosphate + Phe-tRNA(Phe) in the cytoplasm. phenylalanyl-tRNA synthetase (EC 6.1.1.20), encoded by YALI0D16643g and YALI0E22979g. PMID 3049607. Reaction included due to bidirectional BLAST with S. cerevisiae gene, added by getModelFromHomology
- ATP + L-phenylalanine + tRNA(Phe), mitchondrial → AMP + diphosphate + Phe-tRNA(Phe) in the mitochondrion. phenylalanyl-tRNA synthetase (EC 6.1.1.20), encoded by YALI0C18535g. PMID 3029120. Reaction included due to orthology and bidirectional BLAST with S. cerevisiae gene, added by getModelFromHomology
- ATP + L-proline + tRNA(Pro) → AMP + diphosphate + H+ + Pro-tRNA(Pro) in the cytoplasm. prolyl-tRNA synthetase (EC 6.1.1.15), encoded by YALI0E05027g. Reaction included due to orthology and bidirectional BLAST with S. cerevisiae gene, added by getModelFromHomology
- ATP + L-serine + tRNA(Ser) → AMP + diphosphate + Ser-tRNA(Ser) in the cytoplasm. seryl-tRNA synthetase (EC 6.1.1.11), encoded by YALI0B05918g or YALI0F02629g. PMID 3031581. Reaction included due to orthology and bidirectional BLAST with S. cerevisiae gene, added by getModelFromHomology
- ATP + L-threonine + tRNA(Thr) → AMP + diphosphate + Thr-tRNA(Thr) in the cytoplasm. threonyl-tRNA synthetase (EC 6.1.1.3), encoded by YALI0A09427g or YALI0F11231g. PMID 2995918.
- ATP + L-threonine + tRNA(Thr), mitchondrial → AMP + diphosphate + Thr-tRNA(Thr) in the mitochondrion. threonyl-tRNA synthetase (EC 6.1.1.3), encoded by YALI0A09427g or YALI0F11231g. PMID 2999113.
- ATP + L-tryptophan + tRNA(Trp) → AMP + diphosphate + Trp-tRNA(Trp) in the cytoplasm. tryptophanyl-tRNA synthetase (EC 6.1.1.2), encoded by YALI0B08943g. PMID 9046085. Reaction included due to orthology and bidirectional BLAST with S. cerevisiae gene, added by getModelFromHomology
- ATP + L-tryptophan + tRNA(Trp), mitchondrial → AMP + diphosphate + Trp-tRNA(Trp) in the mitochondrion. tryptophanyl-tRNA synthetase (EC 6.1.1.2), encoded by YALI0C18425g. PMID 2999114. Reaction included due to orthology and bidirectional BLAST with S. cerevisiae gene, added by getModelFromHomology
- ATP + L-tyrosine + tRNA(Tyr) → AMP + diphosphate + Tyr-tRNA(Tyr) in the cytoplasm. tyrosyl-tRNA synthetase (EC 6.1.1.1), encoded by YALI0C15224g. PMID 8509419. Reaction included due to orthology and bidirectional BLAST with S. cerevisiae gene, added by getModelFromHomology
- ATP + L-tyrosine + tRNA(Tyr), mitchondrial → AMP + diphosphate + Tyr-tRNA(Tyr) in the mitochondrion. tyrosyl-tRNA synthetase (EC 6.1.1.1), encoded by YALI0E29139g. PMID 3315228. Reaction included due to orthology with S. cerevisiae gene, added by getModelFromHomology
- ATP + L-valine + tRNA(Val) → AMP + diphosphate + Val-tRNA(Val) in the cytoplasm. valyl-tRNA synthetase (EC 6.1.1.9), encoded by YALI0F20218g. PMID 3294828. Reaction included due to orthology and bidirectional BLAST with S. cerevisiae gene, added by getModelFromHomology
- ATP + L-valine + tRNA(Val), mitchondrial → AMP + diphosphate + Val-tRNA(Val) in the mitochondrion. valyl-tRNA synthetase (EC 6.1.1.9), encoded by YALI0F20218g. PMID 3294828. Reaction included due to orthology and bidirectional BLAST with S. cerevisiae gene, added by getModelFromHomology